One subsystem of 1496.3138.PATRIC.KEGGprot.bhi (csbl/cdifficile_diet_interactions), a genome-scale metabolic model of an organism or community that the file does not name: 21 reactions and 38 genes.
The model file names no subsystems; reactions are grouped by the subsystem or pathway that their identifiers have in BiGG, VMH, KEGG or MetaCyc, so a group may be only a fragment of its pathway.
Gene identifiers with a prefix, such as pdc:CDIF630_00615, appear to be sequence matches in KEGG and can belong to other species.

1. 2-Oxosuccinamate amidohydrolase, EC 3.5.1.-, 3.5.1.3
   2-Oxosuccinamate + H2O ⇌ NH3 + Oxaloacetate  (cytosol)
   Genes: pdc:CDIF630_00615 or pdc:CDIF630_03000

2. 2-Oxoglutaramate amidohydrolase, EC 3.5.1.-, 3.5.1.111, 3.5.1.3
   2-Oxoglutaramate + H2O ⇌ NH3 + 2-Oxoglutarate  (cytosol)
   Genes: pdc:CDIF630_00615 or pdc:CDIF630_03000

3. ALT, EC 2.6.1.2
   L-Alanine + 2-Oxoglutarate ⇌ Pyruvate + L-Glutamate  (cytosol)
   Genes: bbp:BBPR_0840

4. Alanine--Glyoxylate Aminotransferase, EC 2.6.1.44
   L-Alanine + Glyoxalate ⇌ Pyruvate + Glycine  (cytosol)
   Genes: pcl:Pcal_1612 or cex:CSE_12940

5. L-Alanine:NAD+ oxidoreductase (deaminating), EC 1.4.1.1
   H2O + NAD + L-Alanine ⇌ NADH + NH3 + Pyruvate + H+  (cytosol)
   Genes: meq:MSWHS_0874

6. Glucosamine--Fructose-6-Phosphate Aminotransferase (Isomerizing), EC 2.6.1.16
   L-Glutamine + D-fructose-6-phosphate ⇌ L-Glutamate + D-Glucosamine phosphate  (cytosol)
   Genes: mas:Mahau_0167 or cdc:CD196_0132 or bprl:CL2_10100

7. L-Glutamate:NAD+ oxidoreductase (deaminating), EC 1.4.1.2, 1.4.1.3, 1.4.1.4
   H2O + NAD + L-Glutamate ⇌ NADH + NH3 + 2-Oxoglutarate + H+  (cytosol)
   Genes: cdf:CD630_01790

8. GOGAT, EC 1.4.1.13
   NADP + 2 L-Glutamate ⇌ NADPH + 2-Oxoglutarate + L-Glutamine + H+  (cytosol)
   Genes: cdf:CD630_15370 or phx:KGNDJEFE_01414

9. Glutamate Dehydrogenase 2, EC 1.4.1.3, 1.4.1.4
   H2O + NADP + L-Glutamate ⇌ NADPH + NH3 + 2-Oxoglutarate + H+  (cytosol)
   Genes: cdf:CD630_15370 or mbj:KQ51_01037 or phx:KGNDJEFE_01414

10. Gaba Transaminase, EC 2.6.1.19
   2-Oxoglutarate + GABA ⇌ L-Glutamate + 4-Oxobutanoate  (cytosol)
   Genes: cdf:CD630_21580

11. Glutamate-Ammonia Ligase, EC 6.3.1.2
   ATP + NH3 + L-Glutamate → ADP + Phosphate + L-Glutamine + H+  (cytosol)
   Genes: cdf:CD630_13430

12. GLUN, EC 3.5.1.2, 3.5.1.38, 6.3.5.4
   H2O + L-Glutamine → NH3 + L-Glutamate  (cytosol)
   Genes: hht:F506_08165 or cdc:CD196_3382 or ctc:CTC_01706 or cdf:CD630_35880 or haxi:HAALTHF_04080n or cdf:CD630_05580 or cdf:CD630_35890 or cdf:CD630_35910

13. AS, EC 6.3.5.4
   H2O + ATP + L-Aspartate + L-Glutamine → PPi + AMP + L-Glutamate + 2 H+ + L-Asparagine  (cytosol)
   Genes: cdf:CD630_16320 or cdc:CD196_0376

14. ASNN, EC 3.5.1.1, 3.5.1.38
   L-Asparagine + H2O → NH3 + L-Aspartate  (cytosol)
   Genes: hht:F506_08165 or cdf:CD630_25160 or lec:LGMK_02530 or oan:Oant_0630

15. Aspartate Racemase, EC 5.1.1.13
   L-Aspartate ⇌ D-Aspartate  (cytosol)
   Genes: cdc:CD196_1898 or cdc:CD196_2111

16. L-ASPARTATE-OXIDASE-RXN, EC 1.4.3.16, 1.4.3.2
   H2O + O2 + L-Aspartate → NH3 + H2O2 + Oxaloacetate  (cytosol)
   Genes: cdf:CD630_23710

17. L-Aspartate ammonia-lyase, EC 3.5.1.38, 4.3.1.1
   L-Aspartate ⇌ NH3 + Fumarate  (cytosol)
   Genes: slr:L21SP2_1966 or nev:NTE_00759 or caby:Cabys_2095

18. 2-(Nomega-L-arginino)succinate arginine-lyase (fumarate-forming), EC 4.3.2.1
   L-Argininosuccinate ⇌ L-Arginine + Fumarate  (cytosol)
   Genes: cdf:CD630_25000

19. ARGSS, EC 6.3.4.5
   Citrulline + ATP + L-Aspartate → L-Argininosuccinate + PPi + AMP + 2 H+  (cytosol)
   Genes: cdf:CD630_17850

20. L-Aspartate:ammonia ligase (AMP-forming), EC 6.3.1.1, 6.3.5.4
   ATP + NH3 + L-Aspartate → PPi + AMP + 2 H+ + L-Asparagine  (cytosol)
   Genes: cdf:CD630_26950

21. L-Aspartate 4-Carboxy-Lyase (L-Alanine-Forming), EC 4.1.1.12
   L-Aspartate + H+ → CO2 + L-Alanine  (cytosol)
   Genes: cdf:CD630_25150

Genes: hht:F506_08165, cdf:CD630_25160, lec:LGMK_02530, oan:Oant_0630, cdc:CD196_3382, ctc:CTC_01706, cdf:CD630_35880, haxi:HAALTHF_04080n, cdf:CD630_05580, cdf:CD630_35890, cdf:CD630_35910, bbp:BBPR_0840, cdf:CD630_16320, cdc:CD196_0376, cdc:CD196_1898, cdc:CD196_2111, cdf:CD630_23710, pdc:CDIF630_00615, pdc:CDIF630_03000, mas:Mahau_0167, cdc:CD196_0132, bprl:CL2_10100, pcl:Pcal_1612, cex:CSE_12940, cdf:CD630_01790, slr:L21SP2_1966, nev:NTE_00759, caby:Cabys_2095, cdf:CD630_17850, cdf:CD630_25000, cdf:CD630_26950, meq:MSWHS_0874, cdf:CD630_15370, phx:KGNDJEFE_01414, mbj:KQ51_01037, cdf:CD630_13430, cdf:CD630_21580, cdf:CD630_25150

Subsystem: Alanine, aspartate and glutamate metabolism